Vitamin B12 metabolism in Streptococcus parasanguinis ATCC 15912
Subsystem of AGORA2 Streptococcus parasanguinis ATCC 15912, a genome-scale metabolic model of Streptococcus parasanguinis ATCC 15912, version 2.01. It holds 7 reactions and 1 gene.

- Adenosyl cobyrinate diamide + 4 ATP + 4 L-glutamine + 4 H2O -> adenosyl-cobyric acid + 4 ADP + 4 L-glutamate + 4 H+ + 4 phosphate in the cytosol. adenosylcobyric acid synthase (glutamine-hydrolysing) (EC 6.3.5.10), encoded by 760570.3.1105.peg.
- ATP + Cobinamide + H+ <-> Adenosyl cobinamide + triphosphate(5-) in the cytosol. Cobinamide adenyltransferase (EC 2.5.1.17), no gene assigned.
- Adenosyl cobinamide + GTP -> Adenosyl cobinamide phosphate + GDP + H+ in the cytosol. Adenosyl cobinamide kinase (GTP) (EC 2.7.1.156), no gene assigned.
- Adenosyl cobinamide phosphate + GTP + H+ -> Adenosine-GDP-cobinamide + Diphosphate in the cytosol. Adenosyl cobinamide phosphate guanyltransferase (EC 2.7.1.156), no gene assigned.
- Adenosine-GDP-cobinamide + N1-(alpha-D-ribosyl)-5,6-dimethylbenzimidazole -> Adenosylcobalamin + GMP + H+ in the cytosol. Adenosylcobalamin 5-phosphate synthase (EC 3.1.3.73), no gene assigned.
- 2 S-Adenosyl-L-methionine + Coproporphyrinogen III -> 2 CO2 + 2 5-Deoxyadenosine + 2 L-methionine + Protoporphyrinogen IX in the cytosol. Oxygen Independent coproporphyrinogen-III oxidase (EC 1.3.99.22), no gene assigned.
- N1-(5-Phospho-alpha-D-ribosyl)-5,6-dimethylbenzimidazole + H2O -> phosphate + N1-(alpha-D-ribosyl)-5,6-dimethylbenzimidazole in the cytosol. alpha-ribazole 5-phosphate phosphatase (EC 3.1.3.-), no gene assigned.